Triacylglycerol Degradation TG(18:2(9Z,12Z)/18:1(11Z)/22:1(13Z)) (SMP0013091, PW013955)

Organism: Arabidopsis thaliana
Category: Metabolite Pathway / Metabolic

Reactions and transport:
1. Water + TG(18:2(9Z,12Z)/18:1(11Z)/22:1(13Z)) => Hydrogen Ion + DG(18:2(9Z,12Z)/18:1(11Z)/0:0) + Erucic acid; enzyme: triacylglycerol lipase (SDP1); EC 3.1.1.3
2. Water + DG(18:2(9Z,12Z)/18:1(11Z)/0:0) => Linoleic acid + Hydrogen Ion + MG(0:0/18:1(11Z)/0:0); enzyme: diglyceride lipase (?); EC 3.1.1.34/3.1.1.79
3. MG(0:0/18:1(11Z)/0:0) => MG(18:1(11Z)/0:0/0:0); spontaneous
4. Water + MG(18:1(11Z)/0:0/0:0) => Glycerol + Hydrogen Ion + cis-Vaccenic acid; enzyme: acylhydrolase (DSEL); EC 3.1.1.23
5. Glycerol + Adenosine triphosphate <=> Adenosine diphosphate + Hydrogen Ion + Glycerol 3-phosphate; enzyme: glycerol kinase (NHO1); EC 2.7.1.30
6. Transport: Glycerol 3-phosphate [Cytosol] => Glycerol 3-phosphate [Mitochondrial Inner Membrane]; transporter: glycerol 3-phosphate transporter (?)
7. Glycerol 3-phosphate + an electron-transfer quinone => Glycerone phosphate + electron-transfer quinol; enzyme: glycerol-3-phosphate dehydrogenase (SDP6); EC 1.1.5.3

Linked pathways:
diacylglycerol and triacylglycerol biosynthesis via TG(18:2(9Z,12Z)/18:1(11Z)/22:1(13Z))

Proteins:
glycerol kinase (NHO1, Q9M8L4); acylhydrolase (DSEL, O49523); glycerol 3-phosphate transporter (?, Z0Z000); glycerol-3-phosphate dehydrogenase (SDP6, Q9SS48); diglyceride lipase (?, Z0Z000); triacylglycerol lipase (SDP1, Q9LZA6)

Metabolites:
Adenosine diphosphate; Adenosine triphosphate; DG(18:2(9Z,12Z)/18:1(11Z)/0:0); Erucic acid; Glycerol; Glycerol 3-phosphate; Glycerone phosphate; Hydrogen Ion; Linoleic acid; MG(0:0/18:1(11Z)/0:0); MG(18:1(11Z)/0:0/0:0); TG(18:2(9Z,12Z)/18:1(11Z)/22:1(13Z)); Water; an electron-transfer quinone; cis-Vaccenic acid; electron-transfer quinol

Summary:
In higher plants, the primary seed storage reserve is triacylglycerol rather than carbohydrates. Thus, triacylglycerol degradation is an important pathway from which plants obtain energy for growth. First, triacylglycerol lipase, an enzyme localized to the oil body (storage vacuole) membrane, catalyzes the conversion of a triglyceride into a 1,2-diglyceride. Second, the predicted enzyme diglyceride lipase (coloured orange in the image) is theorized to catalyze the conversion of a 1,2-diglyceride iinto a 2-acylglycerol. Third, a 2-acylglycerol is spontaneously converted into a 1-monoglyceride. Fourth, acylhydrolase catalyzes the conversion of a 1-monoglyceride into glycerol. Fifth, glycerol kinase catalyzes the conversion of glycerol into glycerol 3-phosphate. Sixth, glycerol-3-phosphate dehydrogenase (coloured dark green in the image), localized to the mitochondrial inner membrane, catalyzes the conversion of glycerol 3-phosphate into glycerone phosphate.

References:
PMID 22303259, PMID 21477884, PMID 14756771, PMID 12586344, PMID 11130712, PMID 27862469, PMID 11130713